One subsystem of bin50.mdl (vicru93/Community-scale-metabolic-modelling-in-AD), a genome-scale metabolic model of an organism or community that the file does not name: 16 reactions and 30 genes.
The model file names no subsystems; reactions are grouped by the subsystem or pathway that their identifiers have in BiGG, VMH, KEGG or MetaCyc, so a group may be only a fragment of its pathway.

reaction | equation | compartment | EC | gene rule | PMID
Acetyl-CoA:L-glutamate N-acetyltransferase | Acetyl-CoA + L-Glutamate -> CoA + H+ + N-Acetyl-L-glutamate | cytosol | 2.3.1.1 | bin50.fa_assembly.RAST.CDS.1164 and bin50.fa_assembly.RAST.CDS.1164_mRNA | -
ATP:N-acetyl-L-glutamate 5-phosphotransferase | ATP + N-Acetyl-L-glutamate -> ADP + n-acetylglutamyl-phosphate | cytosol | 2.7.2.8 | - | -
N-acetyl-L-glutamate-5-semialdehyde:NADP+ 5-oxidoreductase (phosphrylating) | NADPH + H+ + n-acetylglutamyl-phosphate -> NADP + Phosphate + 2-Acetamido-5-oxopentanoate | cytosol | 1.2.1.38 | bin50.fa_assembly.RAST.CDS.429 and bin50.fa_assembly.RAST.CDS.429_mRNA | -
N2-Acetyl-L-ornithine:2-oxoglutarate aminotransferase | L-Glutamate + 2-Acetamido-5-oxopentanoate -> 2-Oxoglutarate + N-Acetylornithine | cytosol | 2.6.1.11 | - | -
N2-Acetyl-L-ornithine amidohydrolase | H2O + N-Acetylornithine <-> Acetate + Ornithine | cytosol | 3.5.1.16, 3.5.1.14 | bin50.fa_assembly.RAST.CDS.630 and bin50.fa_assembly.RAST.CDS.630_mRNA | -
N-acetyl-L-citrulline amidohydrolase | H2O + N-Acetyl-L-citrulline <-> Acetate + Citrulline | cytosol | 3.5.1.16 | bin50.fa_assembly.RAST.CDS.630 and bin50.fa_assembly.RAST.CDS.630_mRNA | -
L-ornithine ammonia-lyase (cyclizing; L-proline-forming) | Ornithine -> NH3 + L-Proline | cytosol | 4.3.1.12 | bin50.fa_assembly.RAST.CDS.907 and bin50.fa_assembly.RAST.CDS.1271_mRNA and bin50.fa_assembly.RAST.CDS.1271 and bin50.fa_assembly.RAST.CDS.437_mRNA and bin50.fa_assembly.RAST.CDS.1201 and bin50.fa_assembly.RAST.CDS.1812_mRNA and bin50.fa_assembly.RAST.CDS.907_mRNA and bin50.fa_assembly.RAST.CDS.1201_mRNA and bin50.fa_assembly.RAST.CDS.1812 and bin50.fa_assembly.RAST.CDS.437 | -
proline racemase | L-Proline <-> D-Proline | cytosol | 5.1.1.4 | bin50.fa_assembly.RAST.CDS.439_mRNA and bin50.fa_assembly.RAST.CDS.439 | -
Carbamoyl-phosphate:L-ornithine carbamoyltransferase | Ornithine + Carbamoylphosphate -> Phosphate + H+ + Citrulline | cytosol | 2.1.3.3 | bin50.fa_assembly.RAST.CDS.84 and bin50.fa_assembly.RAST.CDS.84_mRNA | -
L-ornithine carboxy-lyase (putrescine-forming) | Ornithine + H+ -> CO2 + Putrescine | cytosol | 4.1.1.17 | - | -
L-Arginine iminohydrolase | H2O + L-Arginine -> NH3 + Citrulline | cytosol | 3.5.3.6 | bin50.fa_assembly.RAST.CDS.85_mRNA and bin50.fa_assembly.RAST.CDS.85 | -
L-arginine carboxy-lyase (agmatine-forming) | L-Arginine + H+ -> CO2 + Agmatine | cytosol | 4.1.1.19 | bin50.fa_assembly.RAST.CDS.928_mRNA and bin50.fa_assembly.RAST.CDS.928 | -
Agmatine amidinohydrolase | H2O + Agmatine -> Urea + Putrescine | cytosol | 3.5.3.11 | bin50.fa_assembly.RAST.CDS.926 and bin50.fa_assembly.RAST.CDS.926_mRNA | -
Urea-1-carboxylate amidohydrolase | H2O + 3 H+ + Allophanate -> 2 CO2 + 2 NH3 | cytosol | 3.5.1.54 | bin50.fa_assembly.RAST.CDS.779_mRNA and bin50.fa_assembly.RAST.CDS.778 and bin50.fa_assembly.RAST.CDS.778_mRNA and bin50.fa_assembly.RAST.CDS.779 | -
L-glutamate 5-semialdehyde dehydratase (spontaneous) | L-Glutamate5-semialdehyde -> H2O + H+ + 1-Pyrroline-5-carboxylate | cytosol | - | - | -
rxn05129 | Phosphocreatine -> Phosphate + Creatinine | cytosol | - | - | -

Genes: bin50.fa_assembly.RAST.CDS.1164, bin50.fa_assembly.RAST.CDS.1164_mRNA, bin50.fa_assembly.RAST.CDS.85_mRNA, bin50.fa_assembly.RAST.CDS.85, bin50.fa_assembly.RAST.CDS.907, bin50.fa_assembly.RAST.CDS.1271_mRNA, bin50.fa_assembly.RAST.CDS.1271, bin50.fa_assembly.RAST.CDS.437_mRNA, bin50.fa_assembly.RAST.CDS.1201, bin50.fa_assembly.RAST.CDS.1812_mRNA, bin50.fa_assembly.RAST.CDS.907_mRNA, bin50.fa_assembly.RAST.CDS.1201_mRNA, bin50.fa_assembly.RAST.CDS.1812, bin50.fa_assembly.RAST.CDS.437, bin50.fa_assembly.RAST.CDS.928_mRNA, bin50.fa_assembly.RAST.CDS.928, bin50.fa_assembly.RAST.CDS.630, bin50.fa_assembly.RAST.CDS.630_mRNA, bin50.fa_assembly.RAST.CDS.926, bin50.fa_assembly.RAST.CDS.926_mRNA, bin50.fa_assembly.RAST.CDS.429, bin50.fa_assembly.RAST.CDS.429_mRNA, bin50.fa_assembly.RAST.CDS.779_mRNA, bin50.fa_assembly.RAST.CDS.778, bin50.fa_assembly.RAST.CDS.778_mRNA, bin50.fa_assembly.RAST.CDS.779, bin50.fa_assembly.RAST.CDS.84, bin50.fa_assembly.RAST.CDS.84_mRNA, bin50.fa_assembly.RAST.CDS.439_mRNA, bin50.fa_assembly.RAST.CDS.439

Subsystem: Arginine and proline metabolism